One subsystem of Automatically generated model for Zebrafish-Full-wt - Zebrafish-Full-wt (SimonLammmm/ad-pd-retinoid), a genome-scale metabolic model of an organism or community that the file does not name: 11 reactions.
The model file names no subsystems; reactions are grouped by the subsystem or pathway that their identifiers have in BiGG, VMH, KEGG or MetaCyc, so a group may be only a fragment of its pathway.

1. UTP:uridine 5'-phosphotransferase [cytosol], EC 2.7.1.48
   UTP + Uridine -> UDP + UMP  (cytoplasm)

2. dATP:cytidine 5'-phosphotransferase [cytosol], EC 2.7.1.48
   DATP + Cytidine -> CMP + DADP  (cytoplasm)

3. dATP:uridine 5'-phosphotransferase [cytosol], EC 2.7.1.48
   DATP + Uridine -> UMP + DADP  (cytoplasm)

4. dGTP:uridine 5'-phosphotransferase [cytosol], EC 2.7.1.48
   DGTP + Uridine -> UMP + DGDP  (cytoplasm)

5. dGTP:cytidine 5'-phosphotransferase [cytosol], EC 2.7.1.48
   DGTP + Cytidine -> CMP + DGDP  (cytoplasm)

6. dTTP:cytidine 5'-phosphotransferase [cytosol], EC 2.7.1.48
   DTTP + Cytidine -> CMP + DTDP  (cytoplasm)

7. dTTP:uridine 5'-phosphotransferase [cytosol], EC 2.7.1.48
   Uridine + DTTP -> UMP + DTDP  (cytoplasm)

8. dCTP:uridine 5'-phosphotransferase [cytosol], EC 2.7.1.48
   Uridine + DCTP -> UMP + DCDP  (cytoplasm)

9. dUTP:uridine 5'-phosphotransferase [cytosol], EC 2.7.1.48
   Uridine + DUTP -> UMP + DUDP  (cytoplasm)

10. dCTP:cytidine 5'-phosphotransferase [cytosol], EC 2.7.1.48
   DCTP + Cytidine -> CMP + DCDP  (cytoplasm)

11. dUTP:cytidine 5'-phosphotransferase [cytosol], EC 2.7.1.48
   DUTP + Cytidine -> CMP + DUDP  (cytoplasm)

Subsystem: Pyrimidine synthesis